One subsystem of 1316254.3 (emmamglass/PATHGENN), a genome-scale metabolic model of Veillonella parvula HSIVP1: 6 reactions and 7 genes.
The model file names no subsystems; reactions are grouped by the subsystem or pathway that their identifiers have in BiGG, VMH, KEGG or MetaCyc, so a group may be only a fragment of its pathway.
The model names genes by KEGG entries, such as woc:BA177_12680. These are probably homologs, not this organism's own genes.

- H2O + o-Aminomuconate => NH3 + 4-Oxalocrotonate in the cytosol. 2-Aminomuconate Aminohydrolase (EC 3.5.99.5), encoded by woc:BA177_12680.
- Indole-3-acetamide + H2O => Indoleacetate + NH3 in the cytosol. Indole Acetamide Hydrolase (EC 3.5.1.4), encoded by lagg:B0E33_10030 or cad:Curi_c17470 or vei:Veis_0353.
- Indoleacetaldehyde + H2O + NAD <=> NADH + 2 H+ + Indoleacetate in the cytosol. Indole-3-acetaldehyde:NAD+ oxidoreductase (EC 1.2.1.3), encoded by vpr:Vpar_1382.
- 5-Hydroxyindoleacetaldehyde + H2O + NAD <=> 5-Hydroxyindoleacetate + NADH + 2 H+ in the cytosol. 5-Hydroxyindoleacetaldehyde:NAD+ oxidoreductase (EC 1.2.1.3), encoded by vpr:Vpar_1382.
- 2 3-Hydroxyanthranilate + 4 O2 => 2 O2- + Cinnavalininate + 2 H2O2 + 2 H+ in the cytosol. Hydorogen-peroxide:hydrogen-peroxide oxidoreductase (EC 1.11.1.21, 1.11.1.6), encoded by vpr:Vpar_1745.
- Serotonin + Acetyl-CoA => N-Acetylserotonin + CoA + H+ in the cytosol. Acetyl-CoA:aralkylamine N-acetyltransferase (EC 2.3.1.87), encoded by pek:FFJ24_003525.

Genes: woc:BA177_12680, lagg:B0E33_10030, cad:Curi_c17470, vei:Veis_0353, vpr:Vpar_1382, vpr:Vpar_1745, pek:FFJ24_003525

Subsystem: Tryptophan metabolism